One subsystem of AGORA2 Escherichia coli KTE174, a genome-scale metabolic model of Escherichia coli KTE174, version 2.01: 16 reactions and 31 genes.

1. 2-Hydroxybutyrate:NAD+ Oxidoreductase, EC 1.1.1.27
   2-Hydroxybutyrate + NAD+ ⇌ 2-Oxobutanoate + H+ + NADH  (cytosol)
   Genes: WKQ_RS03960

2. 2-Oxobutanoate formate lyase, EC 2.3.1.54
   2-Oxobutanoate + CoA → Formate + Propanoyl-CoA  (cytosol)
   Genes: (WKQ_RS06375 or WKQ_RS02100 or WKQ_RS18625) or WKQ_RS06375

3. 2-Methylcitrate Synthase, EC 2.3.3.5
   H2O + Oxaloacetate + Propanoyl-CoA → 2-methylcitrate(3-) + CoA + H+  (cytosol)
   Genes: (WKQ_RS20665 or WP_001285915.1) or WKQ_RS01795

4. 2-methylcitrate dehydratase, EC 4.2.1.79
   2-methylcitrate(3-) → (Z)-but-2-ene-1,2,3-tricarboxylate + H2O  (cytosol)
   Genes: WKQ_RS20660 or WP_001275885.1

5. 2-methylisocitrate dehydratase, EC 4.2.1.99
   (Z)-but-2-ene-1,2,3-tricarboxylate + H2O → (2S,3R)-3-hydroxybutane-1,2,3-tricarboxylate  (cytosol)

6. methylisocitrate lyase, EC 4.1.3.30
   (2S,3R)-3-hydroxybutane-1,2,3-tricarboxylate ⇌ Pyruvate + Succinate  (cytosol)
   Genes: WP_000052186.1 or WKQ_RS20670

7. Malonyl CoA pyruvate carboxytransferase
   Malonyl-CoA + Pyruvate ⇌ Acetyl-CoA + Oxaloacetate  (cytosol)
   Genes: WKQ_RS00490

8. S 2 Methyl 3 oxopropanoyl CoA pyruvate carboxyltransferase
   (S)-methylmalonyl-CoA(5-) + Pyruvate ⇌ Oxaloacetate + Propanoyl-CoA  (cytosol)
   Genes: WKQ_RS00490

9. Propanoyl-CoA:acetyl-CoA C-acyltransferase
   choloyl-CoA(4-) + Propanoyl-CoA ⇌ 3alpha,7alpha,12alpha-trihydroxy-24-oxo-5beta-cholestan-26-oyl-CoA(4-) + CoA  (cytosol)
   Genes: WKQ_RS20640 or WP_001298545.1

10. Phosphate acetyltransferase, EC 2.3.1.8
   phosphate + Propanoyl-CoA → CoA + Propanoyl phosphate  (cytosol)
   Genes: WP_000584522.1 or WKQ_RS10685 or WP_000086709.1

11. Propionate kinase, EC 2.7.2.1
   ADP + Propanoyl phosphate ⇌ ATP + Propionate  (cytosol)
   Genes: (WKQ_RS06370 or WP_000095707.1 or WKQ_RS10690) or (WP_001298325.1 or WKQ_RS06370) or (WP_001298325.1 or WKQ_RS06370)

12. Acetate Coenzyme A Ligase (ADP-Forming), EC 6.2.1.13
   ATP + CoA + Propionate → ADP + phosphate + Propanoyl-CoA  (cytosol)
   Genes: (WKQ_RS20655 or WP_000010237.1) and (WP_000078223.1 or WKQ_RS01405)

13. Acetyl Coenzyme A Synthase (Propionate), EC 6.2.1.17
   ATP + CoA + Propionate → AMP + Propanoyl-CoA + Diphosphate  (cytosol)
   Genes: WP_000010237.1 or WKQ_RS20655

14. 3-Hydroxypropionate Dehydrogenase, EC 1.1.1.59
   3-hydroxypropionate + NAD+ ⇌ H+ + 3-oxopropanoate + NADH  (cytosol)
   Genes: WKQ_RS14815

15. 3-Oxopropanoate:NADP+ oxidoreductase (decarboxylating, CoA-acetylating)
   CoA + 3-oxopropanoate + NADP+ ⇌ H+ + Malonyl-CoA + NADPH  (cytosol)
   Genes: WKQ_RS04840 or WP_001289179.1 or WP_000799949.1

16. Acetoacetyl Coenzyme A:Acetate Coa-Transferase, EC 6.2.1.16
   Acetoacetate + ATP + CoA → Acetoacetyl-CoA + AMP + Diphosphate  (cytosol)
   Genes: (WKQ_RS13460 or WP_001443143.1) and unknown gene

Genes: WKQ_RS03960, WKQ_RS14815, WKQ_RS13460, WP_001443143.1, WKQ_RS20655, WP_000010237.1, WP_000078223.1, WKQ_RS01405, WKQ_RS00490, WKQ_RS20660, WP_001275885.1, WP_000052186.1, WKQ_RS20670, WKQ_RS20665, WP_001285915.1, WKQ_RS01795, WKQ_RS04840, WP_001289179.1, WP_000799949.1, WKQ_RS06375, WKQ_RS02100, WKQ_RS18625, WKQ_RS06370, WP_000095707.1, WKQ_RS10690, WP_001298325.1, WKQ_RS20640, WP_001298545.1, WP_000584522.1, WKQ_RS10685, WP_000086709.1

Subsystem: Propanoate metabolism